One subsystem of SRR9206002.asm1 (Gibbons-Lab/2021_microbiome_course_data), a genome-scale metabolic model of an organism or community that the file does not name: 5 reactions and 9 genes.
The model file names no subsystems; reactions are grouped by the subsystem or pathway that their identifiers have in BiGG, VMH, KEGG or MetaCyc, so a group may be only a fragment of its pathway.

1. Alanine racemase, EC 5.1.1.1
   L-Alanine <=> D-Alanine  (cytosol)
   Genes: k141_15_221 or k141_15_70 or k141_28_38

2. L-alanine transaminase, EC 2.6.1.2
   2-Oxoglutarate + L-Alanine <=> L-Glutamate + Pyruvate  (cytosol)
   Genes: k141_16_131 or k141_17_44 or k141_28_48 or k141_43_136

3. Aspartate transaminase, EC 2.6.1.1
   2-Oxoglutarate + L-Aspartate <=> L-Glutamate + Oxaloacetate  (cytosol)
   Genes: k141_15_22 or k141_16_131 or k141_28_48 or k141_43_136

4. L-aspartate oxidase, EC 1.4.3.16, 1.4.3.2
   L-Aspartate + H2O + O2 => Hydrogen peroxide + Ammonium + Oxaloacetate  (cytosol)
   Genes: k141_22_41

5. Asparagine synthetase, EC 6.3.1.1, 6.3.5.4
   L-Aspartate + ATP + Ammonium => AMP + L-Asparagine + H+ + Diphosphate  (cytosol)

Subsystem: Alanine and Aspartate Metabolism